Path2Models BMID000000140326: Reactions with no subsystem (part 4 of 4)
Organism: Kosmotoga olearia (strain TBF 19.5.1)
500 reactions and 270 genes.

387. MNXR23025_i, EC 3.2.1.21
   H2O + cis-beta-D-glucosyl-2-hydroxycinnamate ⇌ beta-D-glucose + cis-2-coumarate  (intracellular)
   Genes: MetaCyc_GHRV_426_MONOMER or MetaCyc_GHRV_1057_MONOMER

388. MNXR63104_i, EC 3.2.1.21
   H2O + neolinustatin ⇌ beta-D-glucose + lotaustralin  (intracellular)
   Genes: MetaCyc_GHRV_426_MONOMER or MetaCyc_GHRV_1057_MONOMER

389. MNXR39730_i, EC 2.4.1.25
   beta-D-glucose + alpha-maltotetraose ⇌ alpha-maltotriose + beta-maltose  (intracellular)

390. MNXR39720_i, EC 3.2.1.20
   H2O + alpha-maltotriose ⇌ beta-maltose + alpha-D-glucose  (intracellular)
   Genes: MetaCyc_GHRV_604_MONOMER

391. MNXR61672_i, EC 3.2.1.1
   starch + H2O ⇌ glucose + beta-maltose  (intracellular)
   Genes: MetaCyc_GHRV_195_MONOMER or MetaCyc_GHRV_352_MONOMER or MetaCyc_GHRV_478_MONOMER or MetaCyc_GHRV_865_MONOMER or MetaCyc_GHRV_1202_MONOMER or MetaCyc_GHRV_1613_MONOMER or MetaCyc_GHRV_2058_MONOMER

392. MNXR62565_i, EC 3.2.1.-
   starch + H2O ⇌ D-glucopyranose + linear maltodextrin + beta-maltose  (intracellular)
   Genes: MetaCyc_GHRV_195_MONOMER or MetaCyc_GHRV_352_MONOMER or MetaCyc_GHRV_478_MONOMER or MetaCyc_GHRV_865_MONOMER or MetaCyc_GHRV_1202_MONOMER or MetaCyc_GHRV_1613_MONOMER or MetaCyc_GHRV_2058_MONOMER

393. MNXR63227_i, EC 3.2.1.68
   H2O + glycogen ⇌ linear maltodextrin  (intracellular)
   Genes: MetaCyc_GHRV_1707_MONOMER

394. MNXR61837_i, EC 5.4.99.15
   linear maltodextrin ⇌ a maltooligosyl-trehalose  (intracellular)

395. MNXR61690_i, EC 3.2.1.141
   alpha,alpha-trehalose + linear maltodextrin ⇌ a maltooligosyl-trehalose  (intracellular)
   Genes: MetaCyc_GHRV_195_MONOMER or MetaCyc_GHRV_352_MONOMER or MetaCyc_GHRV_478_MONOMER or MetaCyc_GHRV_865_MONOMER or MetaCyc_GHRV_1202_MONOMER or MetaCyc_GHRV_1613_MONOMER or MetaCyc_GHRV_2058_MONOMER

396. 1,4-alpha-D-Glucan:orthophosphate alpha-D-glucosyltransferase (MNXR59286_i), EC 2.4.1.1
   linear maltodextrin + phosphate ⇌ linear maltodextrin + alpha-D-glucose 1-phosphate(2-)  (intracellular)
   Genes: MetaCyc_GHRV_251_MONOMER
   KEGG R01821, R06050

397. MNXR37313_i
   beta-D-glucose 1-phosphate(2-) ⇌ alpha-D-glucose 1-phosphate(2-)  (intracellular)

398. MNXR61973_i, EC 2.4.1.1
   limit dextrin + alpha-D-glucose 1-phosphate(2-) ⇌ glycogen + phosphate  (intracellular)
   Genes: MetaCyc_GHRV_251_MONOMER

399. MNXR61970_i, EC 2.4.1.18
   alpha-D-glucose ⇌ glycogen  (intracellular)
   Genes: MetaCyc_GHRV_394_MONOMER

400. MNXR37145_i, EC 2.4.1.1
   alpha-maltotetraose + alpha-D-glucose 1-phosphate(2-) ⇌ glycogen + phosphate  (intracellular)
   Genes: MetaCyc_GHRV_251_MONOMER

401. MNXR37629_i, EC 2.4.1.1
   a long-linear glucan + phosphate ⇌ a long-linear glucan + alpha-D-glucose 1-phosphate(2-)  (intracellular)
   Genes: MetaCyc_GHRV_251_MONOMER

402. MNXR22479_i, EC 3.2.1.41
   a large-branched glucan + H2O ⇌ a long-linear glucan  (intracellular)
   Genes: MetaCyc_GHRV_1489_MONOMER or MetaCyc_GHRV_1707_MONOMER

403. MNXR22480_i, EC 3.2.1.1
   H2O + a long-linear glucan ⇌ a short glucan  (intracellular)
   Genes: MetaCyc_GHRV_195_MONOMER or MetaCyc_GHRV_352_MONOMER or MetaCyc_GHRV_478_MONOMER or MetaCyc_GHRV_865_MONOMER or MetaCyc_GHRV_1202_MONOMER or MetaCyc_GHRV_1613_MONOMER or MetaCyc_GHRV_2058_MONOMER

404. MNXR37560_i, EC 2.4.1.1
   a linear malto-oligosaccharide + phosphate ⇌ a linear malto-oligosaccharide + alpha-D-glucose 1-phosphate(2-)  (intracellular)
   Genes: MetaCyc_GHRV_251_MONOMER

405. MNXR37839_i, EC 2.4.1.1
   alpha-D-glucose 1-phosphate(2-) ⇌ a debranched limit dextrin + phosphate  (intracellular)
   Genes: MetaCyc_GHRV_251_MONOMER

406. MNXR19762_i, EC 3.2.1.33
   beta-D-glucose + a debranched limit dextrin ⇌ a limit dextrin with short branches + H2O  (intracellular)
   Genes: MetaCyc_GHRV_1228_MONOMER

407. MNXR63669_i, EC 2.4.1.25
   limit dextrin ⇌ a limit dextrin with short branches  (intracellular)
   Genes: MetaCyc_GHRV_865_MONOMER

408. MNXR63884_i, EC 3.2.1.33
   H2O + limit dextrin ⇌ alpha-maltotetraose + a debranched limit dextrin  (intracellular)
   Genes: MetaCyc_GHRV_1228_MONOMER

409. MNXR39737_i, EC 2.4.1.1
   alpha-maltotriose + alpha-D-glucose 1-phosphate(2-) ⇌ alpha-maltotetraose + phosphate  (intracellular)
   Genes: MetaCyc_GHRV_251_MONOMER

410. MNXR63885_i, EC 2.4.1.1
   phosphate + alpha-D-glucose ⇌ alpha-D-glucose 1-phosphate(2-) + alpha-D-glucose  (intracellular)
   Genes: MetaCyc_GHRV_251_MONOMER

411. MNXR14493_i, EC 3.2.1.107, 3.2.1.20, 3.2.1.22, 3.2.1.48, 3.2.1.84
   H2O + alpha-maltose ⇌ 2 alpha-D-glucose  (intracellular)
   Genes: MetaCyc_GHRV_604_MONOMER

412. MNXR62020_i, EC 3.2.1.20
   H2O + alpha-D-glucose ⇌ alpha-D-glucose + alpha-D-glucose  (intracellular)
   Genes: MetaCyc_GHRV_604_MONOMER

413. MNXR61734_i, EC 3.2.1.1, 3.2.1.98
   H2O + alpha-D-glucose ⇌ alpha-maltohexaose + alpha-D-glucose  (intracellular)
   Genes: MetaCyc_GHRV_195_MONOMER or MetaCyc_GHRV_352_MONOMER or MetaCyc_GHRV_478_MONOMER or MetaCyc_GHRV_865_MONOMER or MetaCyc_GHRV_1202_MONOMER or MetaCyc_GHRV_1613_MONOMER or MetaCyc_GHRV_2058_MONOMER

414. MNXR61869_i, EC 3.2.1.1
   H2O + alpha-D-glucose ⇌ alpha-maltopentaose + alpha-D-glucose  (intracellular)
   Genes: MetaCyc_GHRV_195_MONOMER or MetaCyc_GHRV_352_MONOMER or MetaCyc_GHRV_478_MONOMER or MetaCyc_GHRV_865_MONOMER or MetaCyc_GHRV_1202_MONOMER or MetaCyc_GHRV_1613_MONOMER or MetaCyc_GHRV_2058_MONOMER

415. MNXR61972_i, EC 2.4.1.21
   ADP + alpha-D-glucose ⇌ ADP-D-glucose + alpha-D-glucose  (intracellular)
   Genes: MetaCyc_GHRV_1973_MONOMER

416. MNXR59098_i, EC 3.2.1.135, 3.2.1.41, 3.2.1.54
   H2O + pullulans ⇌ alpha-maltotriose  (intracellular)
   Genes: MetaCyc_GHRV_1489_MONOMER or MetaCyc_GHRV_1707_MONOMER

417. MNXR37677_i, EC 2.4.2.1
   purine ribonucleoside + arsenate(2-) ⇌ ribose-1-arsenate + purine nucleobase  (intracellular)
   Genes: MetaCyc_GHRV_1755_MONOMER

418. RXN-14029
   a purine 2'-deoxyribonucleoside: + phosphate ⇌ purine nucleobase + 2-deoxy-alpha-D-ribose 1-phosphate(2-)  (intracellular)
   Genes: MetaCyc_GHRV_1755_MONOMER

419. MNXR37237_i, EC 2.4.2.1
   purine ribonucleoside + phosphate ⇌ alpha-D-ribose 1-phosphate(2-) + purine nucleobase  (intracellular)
   Genes: MetaCyc_GHRV_1755_MONOMER

420. MNXR62083_i, EC 2.4.2.2
   H(+) + pyrimidine nucleoside + phosphate ⇌ alpha-D-ribose 1-phosphate(2-) + pyrimidine nucleobase  (intracellular)
   Genes: MetaCyc_GHRV_1610_MONOMER

421. MNXR63859_i, EC 3.1.11.5
   double-stranded DNA ⇌ a 5'-phosphooligonucleotide  (intracellular)
   Genes: MetaCyc_GHRV_1051_MONOMER

422. MNXR48354_i, EC 5.4.99.12
   a tRNA pseudouridine38-40 ⇌ a tRNA uridine38-40  (intracellular)
   Genes: MetaCyc_GHRV_1511_MONOMER or MetaCyc_GHRV_1984_MONOMER or MetaCyc_GHRV_2156_MONOMER or MetaCyc_GHRV_1967_MONOMER

423. MNXR63873_i, EC 2.7.7.-
   single-stranded DNA ⇌ a short RNA Segment  (intracellular)
   Genes: MetaCyc_GHRV_358_MONOMER

424. MNXR56795_i, EC 4.2.1.44
   H(+) + 3D-3,5/4-trihydroxycyclohexane-1,2-dione + H2O ⇌ 2D-2,3,5/4,6-pentahydroxycyclohexanone  (intracellular)
   Genes: MetaCyc_GHRV_1010_MONOMER

425. MNXR36219_i, EC 2.7.1.145
   2'-deoxynucleoside 5'-phosphate (0) + ADP ⇌ ATP + deoxyribonucleoside  (intracellular)
   Genes: MetaCyc_GHRV_314_MONOMER or MetaCyc_GHRV_1709_MONOMER or MetaCyc_GHRV_1710_MONOMER

426. MNXR20373_i, EC 2.7.1.6
   H(+) + alpha-D-galactose 1-phosphate(2-) + ADP ⇌ ATP + alpha-D-galactose  (intracellular)
   Genes: MetaCyc_GHRV_972_MONOMER

427. MNXR8754_i, EC 5.1.3.3, 5.1.3.-
   beta-D-galactose ⇌ alpha-D-galactose  (intracellular)

428. MNXR24190_i, EC 6.5.1.-
   a 3' half-tRNA molecule with a hydroxyl on its 5' end ⇌ a ligated tRNA  (intracellular)
   Genes: MetaCyc_GHRV_1599_MONOMER

429. MNXR64216_i, EC 3.6.1.45
   H2O + UDP-sugar ⇌ 2 H(+) + alpha-D-hexose 1-phosphate(2-) + UMP(2-)  (intracellular)
   Genes: MetaCyc_GHRV_924_MONOMER

430. MNXR62269_i, EC 2.7.8.-
   UDP-N-acetylmuramoyl-L-alanyl-D-glutamyl-6-carboxy-L-lysyl-D-alanyl-D-alanine + trans,octacis-decaprenyl phosphate ⇌ N-acetylmuramoyl-pentapeptide-diphospho-decaprenol + UMP(2-)  (intracellular)
   Genes: MetaCyc_GHRV_1409_MONOMER

431. MNXR62270_i, EC 2.4.1.227
   H(+) + N-acetylglucosamine--N-acetylmuramyl-(pentapeptide) pyrophosphoryl-decaprenol + UDP ⇌ N-acetylmuramoyl-pentapeptide-diphospho-decaprenol + UDP-N-acetyl-alpha-D-glucosamine(2-)  (intracellular)
   Genes: MetaCyc_GHRV_1406_MONOMER

432. MNXR62354_i, EC 2.4.1.227
   H(+) + N-acetylmuramoyl-L-alanyl-D-glutamyl-L-lysyl-D-alanine-diphosphoundecaprenyl-N-acetylglucosamine + UDP ⇌ N-acetylmuramoyl-L-alanyl-γ-D-glutamyl-L-lysyl- D-alanyl-diphosphoundecaprenol + UDP-N-acetyl-alpha-D-glucosamine(2-)  (intracellular)
   Genes: MetaCyc_GHRV_1406_MONOMER

433. MNXR37391_i, EC 2.7.8.13
   ditrans,octacis-undecaprenyl phosphate + UDP-N-acetylmuramoyl-L-alanyl-γ-D-glutamyl-L-lysyl-D-alanine ⇌ N-acetylmuramoyl-L-alanyl-γ-D-glutamyl-L-lysyl- D-alanyl-diphosphoundecaprenol + UMP(2-)  (intracellular)
   Genes: MetaCyc_GHRV_1409_MONOMER

434. RXN-14025
   UMP(2-) + H2O ⇌ uridine + phosphate  (intracellular)
   Genes: MetaCyc_GHRV_924_MONOMER

435. MNXR36198_i, EC 2.7.8.13
   UDP-N-acetylmuramoyl-L-alanyl-gamma-D-glutamyl-L-lysyl-D-alanyl-D-alanine(3-) + ditrans,octacis-undecaprenyl phosphate ⇌ undecaprenyldiphosphonato-N-acetylmuramoyl-L-alanyl-D-gamma-glutamyl-L-lysyl-D-alanyl-D-alanine + UMP(2-)  (intracellular)
   Genes: MetaCyc_GHRV_1409_MONOMER

436. ATP:1,6-anhydro-N-acetylmuramate 6-phosphotransferase (MNXR726_i), EC 2.7.1.170
   H2O + 1,6-anhydro-N-acetyl-beta-muramate + ATP ⇌ H(+) + N-acetyl-beta-muramate 6-phosphate + ADP  (intracellular)
   Genes: MetaCyc_GHRV_902_MONOMER
   KEGG R09640

437. beta-Lactamhydrolase (MNXR37040_i), EC 3.5.2.6
   beta-lactam + H2O ⇌ a substituted β-amino acid  (intracellular)
   Genes: MetaCyc_GHRV_901_MONOMER
   KEGG R03743

438. MNXR49853_i, EC 3.4.-.-
   H2O + peptidoglycan D-alanyl-DAP crosslink ⇌ peptidoglycan tetrapeptide, glycan chain 1 + peptidoglycan tetrapeptide, glycan chain 2  (intracellular)
   Genes: MetaCyc_GHRV_894_MONOMER

439. MNXR21182_i
   4 H2O + 2 a peptidoglycan dimer (mycobacteria) ⇌ H(+) + a peptidoglycan with D,D cross-links (mycobacteria) + 4 D-alanine zwitterion + ω, mono-trans,octa-cis-decaprenyl diphosphate  (intracellular)

440. MNXR21372_i, EC 2.4.1.-
   H(+) + ω, mono-trans,octa-cis-decaprenyl diphosphate + a peptidoglycan dimer (mycobacteria) ⇌ 2 N-acetylglucosamine--N-acetylmuramyl-(pentapeptide) pyrophosphoryl-decaprenol  (intracellular)

441. MNXR21181_i
   4 H2O + 2 a peptidoglycan dimer (mycobacteria) ⇌ H(+) + a peptidoglycan with L,D cross-links (mycobacteria) + 4 D-alanine zwitterion + ω, mono-trans,octa-cis-decaprenyl diphosphate  (intracellular)

442. UDP-N-acetylmuramoyl-L-alanyl-D-glutamyl-6-carboxy-L-lysyl-D-alanyl-D-alanine carboxypeptidase (MNXR60968_i), EC 3.4.17.8
   D-alanine zwitterion + UDP-N-acetylmuramoyl-L-alanyl-D-glutamyl-meso-2,6-diaminoheptanedioate-D-alanine(4-) ⇌ UDP-N-acetylmuramoyl-L-alanyl-D-glutamyl-6-carboxy-L-lysyl-D-alanyl-D-alanine + H2O  (intracellular)
   Genes: MetaCyc_GHRV_894_MONOMER
   KEGG R08850

443. MNXR62348_i, EC 3.4.16.4
   a peptidoglycan dimer (meso-diaminopimelate containing) + 2 H2O ⇌ a peptidoglycan with D,D cross-links (meso-diaminopimelate containing) + 2 D-alanine zwitterion + Undecaprenyl diphosphate  (intracellular)
   Genes: MetaCyc_GHRV_894_MONOMER

444. MNXR62358_i, EC 3.4.16.4
   H(+) + a peptidoglycan with D,D cross-link (E. faecium) + 4 D-alanine zwitterion + Undecaprenyl diphosphate ⇌ 2 a peptidoglycan dimer (E. faeciums) + 3 H2O  (intracellular)
   Genes: MetaCyc_GHRV_894_MONOMER

445. MNXR62357_i, EC 2.4.1.129
   H(+) + a peptidoglycan dimer (E. faeciums) + Undecaprenyl diphosphate ⇌ 2 N-acetylmuramoyl-L-alanyl-D-isoglutaminyl-N-(β-D-asparaginyl)-L-lysyl-D-alanyl-D-alanine-diphosphoundecaprenyl-N-acetylglucosamine  (intracellular)
   Genes: MetaCyc_GHRV_275_MONOMER or MetaCyc_GHRV_1960_MONOMER

446. MNXR62278_i, EC 3.4.16.4
   H(+) + a peptidoglycan with D,D cross-link (S. aureus) + 4 D-alanine zwitterion + Undecaprenyl diphosphate ⇌ 2 a peptidoglycan dimer (S. aureus) + 3 H2O  (intracellular)
   Genes: MetaCyc_GHRV_894_MONOMER

447. MNXR62347_i, EC 2.4.1.129
   H(+) + a peptidoglycan dimer (S. aureus) + Undecaprenyl diphosphate ⇌ 2 undecaprenyldiphospho-N-acetyl-(N-acetylglucosaminyl)muramoyl-L-alanyl-D-isoglutaminyl-(glycyl)5-L-lysyl-D-alanyl-D-alanine  (intracellular)
   Genes: MetaCyc_GHRV_275_MONOMER or MetaCyc_GHRV_1960_MONOMER

448. MNXR35070_i, EC 3.4.17.14
   D-alanine zwitterion + UDP-N-acetylmuramoyl-L-alanyl-γ-D-glutamyl-L-lysyl-D-alanine ⇌ UDP-N-acetylmuramoyl-L-alanyl-gamma-D-glutamyl-L-lysyl-D-alanyl-D-alanine(3-) + H2O  (intracellular)
   Genes: MetaCyc_GHRV_894_MONOMER

449. MNXR19851_i, EC 3.4.16.4
   D-alanine zwitterion + a N-acetylglucosamine--N-acetylmuramyl-(tetrapeptide) pyrophosphoryl-undecaprenol ⇌ a lipid II + H2O  (intracellular)
   Genes: MetaCyc_GHRV_894_MONOMER

450. MNXR61525_i, EC 2.4.1.129
   undecaprenyldiphosphonato-N-acetyl-(N-acetylglucosaminyl)muramoyl-L-alanyl-gamma-D-glutamyl-L-lysyl-D-alanyl-D-alanine + peptidoglycan ⇌ peptidoglycan + Undecaprenyl diphosphate  (intracellular)
   Genes: MetaCyc_GHRV_275_MONOMER or MetaCyc_GHRV_1960_MONOMER

451. MNXR62355_i, EC 2.4.1.129
   H(+) + a peptidoglycan dimer (tetrapeptide) + Undecaprenyl diphosphate ⇌ 2 N-acetylmuramoyl-L-alanyl-D-isoglutaminyl-N-(β-D-asparaginyl)-L-lysyl-D-alanine-diphosphoundecaprenyl-N-acetylglucosamine  (intracellular)
   Genes: MetaCyc_GHRV_275_MONOMER or MetaCyc_GHRV_1960_MONOMER

452. MNXR63920_i, EC 2.4.1.129
   H(+) + a peptidoglycan dimer (meso-diaminopimelate containing) + Undecaprenyl diphosphate ⇌ 2 N-acetylmuramoyl-L-alanyl-D-glutamyl-meso-2,6-diaminopimelyl-D-alanyl-D-alanine-diphosphoundecaprenyl-N-acetylglucosamine  (intracellular)
   Genes: MetaCyc_GHRV_275_MONOMER or MetaCyc_GHRV_1960_MONOMER

453. MNXR63871_i
   ADP + single-stranded DNA + phosphate ⇌ a supercoiled duplex DNA + ATP  (intracellular)
   Genes: MetaCyc_GHRV_6_MONOMER or MetaCyc_GHRV_141_MONOMER or MetaCyc_GHRV_769_MONOMER or MetaCyc_GHRV_1551_MONOMER

454. MNXR19655_i, EC 3.1.22.4
   DNA combined with exogenous DNA to form a recombinational junction ⇌ resolution of recombinational junction formation of two intact strands  (intracellular)
   Genes: MetaCyc_GHRV_913_MONOMER

455. MNXR9565_i, EC 1.14.11.34
   H(+) + H2O + guanidine + (S)-1-pyrroline-5-carboxylate ⇌ H(+) + N(omega)-hydroxyarginine  (intracellular)

456. MNXR62606_i, EC 3.1.1.29
   H2O + Asn-tRNA(Asn) ⇌ 2 H(+) + L-asparagine zwitterion + tRNA(Asn)  (intracellular)
   Genes: MetaCyc_GHRV_1775_MONOMER

457. MNXR61873_i, EC 3.1.1.29
   H2O + N-substituted aminoacyl-tRNA ⇌ an N-substituted amino acid + polynucleotide  (intracellular)
   Genes: MetaCyc_GHRV_1775_MONOMER

458. MNXR2316_i, EC 6.3.3.2
   (6R)-5,10-methenyltetrahydrofolate + ADP + phosphate ⇌ (6S)-5-formyltetrahydrofolate(2-) + ATP  (intracellular)

459. RXN-14026
   CMP + H2O ⇌ cytidine + phosphate  (intracellular)
   Genes: MetaCyc_GHRV_924_MONOMER

460. MNXR20037_i, EC 5.3.3.14
   a cis-Δ3-decenoyl-[acp] ⇌ a trans-Δ2-decenoyl-[acp]  (intracellular)

461. MNXR22021_i, EC 3.1.1.1
   H2O + salicyl-6-hydroxy-2-cyclohexene-on-oyl ⇌ H(+) + salicyl alcohol + 6-hydroxy-2-cyclohexen-one-carboxylate  (intracellular)
   Genes: MetaCyc_GHRV_633_MONOMER

462. MNXR22022_i, EC 3.1.1.1
   H2O + benzyl-6-hydroxy-2-cyclohexene-on-oyl ⇌ H(+) + benzyl alcohol + 6-hydroxy-2-cyclohexen-one-carboxylate  (intracellular)
   Genes: MetaCyc_GHRV_633_MONOMER

463. MNXR22237_i, EC 3.1.1.1
   H2O + an all-trans-retinyl ester ⇌ oleate + all-trans-retinol  (intracellular)
   Genes: MetaCyc_GHRV_633_MONOMER

464. MNXR24324_i, EC 3.1.13.1
   AMP + RNase II substrate with no poly-A tail ⇌ RNase II poly-A substrate mRNA  (intracellular)
   Genes: MetaCyc_GHRV_1741_MONOMER

465. MNXR62209_i, EC 3.1.1.1
   H2O + methyl (-)-jasmonate ⇌ H(+) + methanol + jasmonate  (intracellular)
   Genes: MetaCyc_GHRV_633_MONOMER

466. MNXR21002_i, EC 3.1.1.1
   H(+) + methanol + indole-3-acetate ⇌ methyl indole-3-acetate + H2O  (intracellular)
   Genes: MetaCyc_GHRV_633_MONOMER

467. MNXR24752_i, EC 3.1.1.1
   H(+) + methanol + salicylate ⇌ methyl salicylate + H2O  (intracellular)
   Genes: MetaCyc_GHRV_633_MONOMER

468. ATP:protein phosphotransferase (MNXR59119_i), EC 2.7.1.13, 2.7.11.1, 2.7.11.10, 2.7.11.11, 2.7.11.12, 2.7.11.13, 2.7.11.17, 2.7.11.21, 2.7.11.22, 2.7.11.24, 2.7.11.25, 2.7.11.30, 2.7.11.8, 2.7.11.9, 2.7.12.1, 2.7.12.2
   ATP + protein polypeptide chain ⇌ a phosphoprotein + ADP  (intracellular)
   Genes: MetaCyc_GHRV_1473_MONOMER
   KEGG R00162

469. MNXR57101_i, EC 2.7.6.2
   H(+) + AMP + Thiamine diphosphate ⇌ ATP + thiamine(1+)  (intracellular)
   Genes: MetaCyc_GHRV_1437_MONOMER

470. MNXR62102_i, EC 2.5.1.17
   ATP + cob(I)yrinate a,c-diamide ⇌ adenosylcob(III)yrinate a,c-diamide + triphosphate(4-)  (intracellular)
   Genes: MetaCyc_GHRV_463_MONOMER or MetaCyc_GHRV_618_MONOMER

471. MNXR9339_i, EC 3.1.3.73
   H2O + adenosylcobalamin 5'-phosphate ⇌ adenosylcobalamin + phosphate  (intracellular)
   Genes: MetaCyc_GHRV_636_MONOMER

472. MNXR20792_i
   (S)-4,5-dihydroxypentane-2,3-dione ⇌ (2S,4S)-2-methyl-2,4-dihydroxydihydrofuran-3-one  (intracellular)

473. MNXR20794_i
   H2O + (2S,4S)-2-methyl-2,4-dihydroxydihydrofuran-3-one ⇌ (2S,4S)-2-methyl-2,3,3,4-tetrahydroxytetrahydrofuran  (intracellular)

474. MNXR61838_i, EC 5.99.1.3
   ATP + double-stranded DNA ⇌ a negatively supercoiled DNA + ADP + phosphate  (intracellular)
   Genes: MetaCyc_GHRV_18_MONOMER or MetaCyc_GHRV_367_MONOMER

475. MNXR20040_i, EC 5.99.1.2
   a negatively supercoiled DNA ⇌ a relaxed DNA  (intracellular)
   Genes: MetaCyc_GHRV_1701_MONOMER

476. MNXR62032_i, EC 5.1.99.1
   (S)-methylmalonyl-CoA ⇌ (R)-methylmalonyl-CoA  (intracellular)
   Genes: MetaCyc_GHRV_1397_MONOMER

477. MNXR24138_i, EC 4.2.99.18
   a DNA containing a apyrimidinic site ⇌ a damaged DNA pyrimidine  (intracellular)
   Genes: MetaCyc_GHRV_2206_MONOMER

478. MNXR19964_i, EC 3.5.1.98
   N(6)-acetyl-L-lysine zwitterion + a deacetylated histone ⇌ an acetylated histone  (intracellular)
   Genes: MetaCyc_GHRV_21_MONOMER

479. MNXR62124_i
   (S)-4,5-dihydroxypentane-2,3-dione ⇌ (2R,4S)-2-methyl-2,4-dihydroxydihydrofuran-3-one  (intracellular)

480. MNXR62125_i
   H2O + (2R,4S)-2-methyl-2,4-dihydroxydihydrofuran-3-one ⇌ (2R,4S)-2-methyltetrahydrofuran-2,3,3,4-tetrol  (intracellular)

481. MNXR20028_i, EC 4.2.99.18
   a 3'-terminal unsaturated sugar + a 5'-phosphopolynucleotide ⇌ a DNA containing abasic site  (intracellular)
   Genes: MetaCyc_GHRV_2206_MONOMER

482. MNXR23435_i, EC 3.1.3.1
   ethanol + phosphate ⇌ ethyl phosphate(2-) + H2O  (intracellular)
   Genes: MetaCyc_GHRV_1387_MONOMER

483. MNXR19648_i, EC 3.1.21.2
   an AP(apurinic or apyrimidinic) site created by glycosylic bond cleavage ⇌ AP site removed from DNA  (intracellular)
   Genes: MetaCyc_GHRV_282_MONOMER

484. MNXR22478_i, EC 3.2.1.1
   starch + H2O ⇌ a large-branched glucan  (intracellular)
   Genes: MetaCyc_GHRV_195_MONOMER or MetaCyc_GHRV_352_MONOMER or MetaCyc_GHRV_478_MONOMER or MetaCyc_GHRV_865_MONOMER or MetaCyc_GHRV_1202_MONOMER or MetaCyc_GHRV_1613_MONOMER or MetaCyc_GHRV_2058_MONOMER

485. Nucleoside-2',3'-cyclic-phosphate 3'-nucleotidohydrolase (MNXR56468_i), EC 3.1.4.16
   H2O + a nucleoside 2',3'-cyclic phosphate ⇌ H(+) + nucleoside 3'-phosphate  (intracellular)
   Genes: MetaCyc_GHRV_1602_MONOMER
   KEGG R03423

486. MNXR20475_i, EC 2.7.1.95
   H(+) + a kanamycin-3-phosphate + ADP ⇌ kanamycins + ATP  (intracellular)
   Genes: MetaCyc_GHRV_1290_MONOMER

487. MNXR36895_i, EC 3.2.1.36
   H2O + hyaluronate ⇌ hyaluronate β1,4 oligosaccharide  (intracellular)
   Genes: MetaCyc_GHRV_1203_MONOMER

488. MNXR37434_i, EC 3.2.1.35
   H2O + chondroitin sulfate ⇌ chondroitin sulfate disaccharide  (intracellular)
   Genes: MetaCyc_GHRV_1203_MONOMER

489. MNXR24206_i, EC 2.7.7.-
   an insertion sequence element IS30 ⇌ an insertion sequence IS30 with integrated transposon  (intracellular)
   Genes: MetaCyc_GHRV_66_MONOMER or MetaCyc_GHRV_72_MONOMER or MetaCyc_GHRV_1306_MONOMER or MetaCyc_GHRV_1321_MONOMER or MetaCyc_GHRV_1540_MONOMER or MetaCyc_GHRV_1845_MONOMER or MetaCyc_GHRV_1846_MONOMER

490. MNXR37433_i, EC 3.2.1.35
   H2O + dermatan sulfate ⇌ dermatan sulfate disaccharide  (intracellular)
   Genes: MetaCyc_GHRV_1203_MONOMER

491. UDP-N-acetyl-D-mannosamine:N-acetyl-beta-D-glucosaminyldiphosphoundecaprenol beta-1,4-N-acetylmannosaminyltransferase (MNXR56891_i), EC 2.4.1.187
   H(+) + UDP + N-acetyl-beta-D-mannosaminyl-(1->4)-N-acetyl-D-glucosaminyl undecaprenyl diphosphate ⇌ N-acetyl-D-glucosaminyldiphospho-ditrans,octacis-undecaprenol + UDP-N-acetyl-alpha-D-mannosamine  (intracellular)
   Genes: MetaCyc_GHRV_2097_MONOMER
   KEGG R05566, R06129

492. MNXR24087_i, EC 3.1.3.-
   H2O + a protein L-serine phosphate ⇌ a [protein]-L-serine + phosphate  (intracellular)
   Genes: MetaCyc_GHRV_1840_MONOMER

493. MNXR36894_i, EC 3.2.1.35
   H2O + hyaluronate ⇌ hyaluronate  (intracellular)
   Genes: MetaCyc_GHRV_1203_MONOMER

494. MNXR19906_i, EC 3.4.21.88
   cleaved repressor LexA ⇌ repressor LexA  (intracellular)
   Genes: MetaCyc_GHRV_19_MONOMER

495. MNXR19561_i, EC 2.7.10.1, 2.7.10.2
   H(+) + ADP + a protein-L-tyrosine phosphate ⇌ ATP + a [protein]-L-tyrosine  (intracellular)
   Genes: MetaCyc_GHRV_14_MONOMER

496. MNXR49336_i, EC 5.2.1.8
   peptidylproline (ω = 180) ⇌ peptidylproline (ω = 0)  (intracellular)
   Genes: MetaCyc_GHRV_399_MONOMER or MetaCyc_GHRV_1726_MONOMER or MetaCyc_GHRV_1789_MONOMER

497. BIOMASS_REACTION
   glycine + L-tyrosine zwitterion + L-aspartate(1-) + L-lysinium(1+) + L-threonine zwitterion + L-isoleucine zwitterion + L-leucine zwitterion + L-valine zwitterion + L-argininium(1+) + L-asparagine zwitterion + glutamate(1-) + L-glutamine zwitterion + L-proline + L-histidine zwitterion + L-alanine zwitterion + L-serine + L-cysteine zwitterion + L-methionine zwitterion + L-phenylalanine + L-tryptophan zwitterion + AMP + GMP(3-) + CMP + UMP(2-) + dAMP + dGMP(2-) + dCMP(2-) + dTMP + glycogen + ATP → ADP + phosphate + biomass  (biomass)

498. MNXR20180_i, EC 1.3.8.1
   crotonoyl-CoA(4-) + a reduced electron-transfer flavoprotein ⇌ an oxidized electron-transfer flavoprotein + butanoyl-CoA  (intracellular)

499. MNXR20413_i, EC 1.3.8.-
   an oxidized electron-transfer flavoprotein + glutaryl-CoA(5-) ⇌ a reduced electron-transfer flavoprotein + trans-glutaconyl-CoA  (intracellular)

500. MNXR61623_i, EC 2.8.3.9
   acetoacetate + butanoyl-CoA ⇌ butyrate + acetoacetyl-CoA  (intracellular)
   Genes: MetaCyc_GHRV_616_MONOMER